# Acarbose and validamycin biosynthesis - Methylomonas sp. EFPC1
KEGG pathway meep00525
Organism: Methylomonas sp. EFPC1 (Prokaryotes > Bacteria > other Gammaproteobacteria > Methylomonas)
The steps and any description are KEGG's general ones. This genome's genes are matched to them by orthology.
Only part of this genome's gene assignments is listed here.
Class: Metabolism > Biosynthesis of other secondary metabolites

Reactions:
- D-Glucose 1-phosphate => dTDP-glucose. dTTP + D-Glucose 1-phosphate <=> Diphosphate + dTDP-glucose (R02328, EC 2.7.7.24). Catalysed by glucose-1-phosphate thymidylyltransferase: rfbA (JWZ98_14585).
- dTDP-glucose => dTDP-4-oxo-6-deoxy-D-glucose. dTDP-glucose <=> dTDP-4-oxo-6-deoxy-D-glucose + H2O (R06513, EC 4.2.1.46). Catalysed by dTDP-glucose 4,6-dehydratase: rfbB (JWZ98_14595).
